One subsystem of SRR9219885.asm1 (Gibbons-Lab/2021_microbiome_course_data), a genome-scale metabolic model of an organism or community that the file does not name: 8 reactions and 11 genes.
The model file names no subsystems; reactions are grouped by the subsystem or pathway that their identifiers have in BiGG, VMH, KEGG or MetaCyc, so a group may be only a fragment of its pathway.

1. Isocitrate lyase, EC 4.1.3.1
   Isocitrate → Glyoxylate + Succinate  (cytosol)
   Genes: k141_28_13

2. Malate synthase, EC 2.3.3.9
   Acetyl-CoA + Glyoxylate + H2O → Coenzyme A + H+ + L-Malate  (cytosol)
   Genes: k141_28_14 or k141_58_42

3. Malic enzyme (NAD), EC 1.1.1.38, 1.1.1.39
   L-Malate + Nicotinamide adenine dinucleotide → CO2 + Nicotinamide adenine dinucleotide - reduced + Pyruvate  (cytosol)
   Genes: k141_128_4 or k141_136_11

4. Malic enzyme (NADP), EC 1.1.1.40
   L-Malate + Nicotinamide adenine dinucleotide phosphate → CO2 + Nicotinamide adenine dinucleotide phosphate - reduced + Pyruvate  (cytosol)
   Genes: k141_128_4 or k141_136_11

5. Inorganic diphosphatase, EC 3.6.1.1
   H2O + Diphosphate → H+ + 2 Phosphate  (cytosol)
   Genes: k141_128_45 or k141_221_25 or k141_255_95 or k141_61_90

6. Inorganic triphosphatase, EC 3.6.1.25
   H2O + Inorganic triphosphate → H+ + Phosphate + Diphosphate  (cytosol)
   Genes: k141_128_45 or k141_61_90

7. Phosphoenolpyruvate carboxylase, EC 4.1.1.31
   CO2 + H2O + Phosphoenolpyruvate → H+ + Oxaloacetate + Phosphate  (cytosol)
   Genes: k141_2_61

8. Phosphoenolpyruvate carboxykinase, EC 4.1.1.49
   ATP + Oxaloacetate → ADP + CO2 + Phosphoenolpyruvate  (cytosol)
   Genes: k141_170_60

Subsystem: Anaplerotic Reactions